Lysine biosynthesis in Gardnerella vaginalis
Subsystem of 2702.425 (emmamglass/bacterialvaginosis_interactions), a genome-scale metabolic model of Gardnerella vaginalis. It holds 3 reactions and 5 genes.
The model file names no subsystems; reactions are grouped by the subsystem or pathway that their identifiers have in BiGG, VMH, KEGG or MetaCyc, so a group may be only a fragment of its pathway.
Gene identifiers with a prefix, such as sgo:SGO_0459, appear to be sequence matches in KEGG and can belong to other species.

reaction | equation | compartment | EC | gene rule | PMID
rxn01973_c: N-Succinyl-LL-2,6-diaminoheptanedioate amidohydrolase | N-Succinyl-L-2,6-diaminopimelate + H2O <-> Succinate + LL-2,6-Diaminopimelate | cytosol | 3.5.1.18 | sgo:SGO_0459 | -
rxn02011_c: Udp-N-Acetylmuramoyl-L-Alanyl-D-Glutamate:(L)-Meso-2,6-Diaminoheptanedioate Gamma-Ligase (Adp-Forming) | meso-2,6-Diaminopimelate + UDP-N-acetylmuramoyl-L-alanyl-D-glutamate + ATP -> UDP-N-acetylmuramoyl-L-alanyl-D-gamma-glutamyl-meso-2-6-diaminopimelate + ADP + Phosphate + H+ | cytosol | 6.3.2.13 | bad:BAD_1085 or sanw:G7063_06460 | -
rxn13914_c: UDP-N-acetylmuramoyl-L-alanyl-D-glutamyl-meso-2,6-diaminopimeloyl-D-alanyl-D-alanine synthetase | Ala-Ala + UDP-N-acetylmuramoyl-L-alanyl-D-gamma-glutamyl-meso-2-6-diaminopimelate + ATP <-> UDP-N-acetylmuramoyl-L-alanyl-D-glutamyl-6-carboxy-L-lysyl-D-alanyl- D-alanine + ADP + Phosphate + H+ | cytosol | 6.3.2.10, 6.3.2.15 | gvh:HMPREF9231_1087 or slac:SKTS_14590 | -

Genes: sgo:SGO_0459, gvh:HMPREF9231_1087, slac:SKTS_14590, bad:BAD_1085, sanw:G7063_06460